One subsystem of AGORA2 Staphylococcus capitis CR0101, a genome-scale metabolic model of Staphylococcus capitis CR0101, version 2.01: 4 reactions and 3 genes.

1. Dimethylallyltranstransferase, EC 2.5.1.1
   Dimethylallyl diphosphate + Isopentenyl diphosphate -> Geranyl diphosphate + Diphosphate  (cytosol)

2. Geranyltranstransferase, EC 2.5.1.10
   Geranyl diphosphate + Isopentenyl diphosphate -> Farnesyl diphosphate + Diphosphate  (cytosol)

3. farnesyl-diphosphate:farnesyl-diphosphate farnesyltransferase (4,4-diapophytoene forming)
   2 Farnesyl diphosphate -> Dehydrosqualene + 2 Diphosphate  (cytosol)
   Genes: g.209242.CDS.1963

4. Farnesyltranstransferase, EC 2.5.1.29
   Farnesyl diphosphate + Isopentenyl diphosphate -> 2-trans,6-trans,10-trans-geranylgeranyl diphosphate(3-) + Diphosphate  (cytosol)
   Genes: g.209242.CDS.718 or g.209242.CDS.598

Subsystem: Cholesterol metabolism